# Salmonella infection - Salmonella enterica subsp. enterica serovar Typhimurium T000240
KEGG pathway sem05132
Organism: Salmonella enterica subsp. enterica serovar Typhimurium T000240 (Prokaryotes > Bacteria > Enterobacteria > Salmonella)
Genes are placed on KEGG's reference pathway by orthology. The organism may not use every step.
Class: Human Diseases > Infectious disease: bacterial

## Interactions and regulation (reference wiring, genes placed by orthology)
* Key: -> activation, -| inhibition, => induced expression, =| repressed expression, --- binding, -+- dissociation, ..> indirect effect, -/- lost interaction, ... state change.
* STMDT12_C08530 [slrP] -| trxA (ubiquitination)
* STMDT12_C42940 [sseK1] -| STMDT12_C13070 [GAPDH]

## Genes
* STMDT12_C13070: glyceraldehyde-3-phosphate dehydrogenase [K00134; EC 1.2.1.12]
* STMDT12_C14220: secretion system apparatus protein SsaG [K03221]
* STMDT12_C29220: pathogenicity 1 island effector protein [K03221]
* trxA (STMDT12_C40700): thioredoxin [K03671]
* STMDT12_C05500: heat shock protein 90 [K04079]
* STMDT12_C29140: secreted effector protein [K08598]
* STMDT12_C11120: cell invasion protein [K13085; EC 3.1.3.78]
* STMDT12_C29310: invasin A [K13284]
* STMDT12_C29340: cell invasion protein [K13285]
* STMDT12_C29330: invasin C [K13286]
* STMDT12_L00410: phosphothreonine lyase [K13450; EC 4.2.3.-]
* STMDT12_C29270: secreted effector protein SptP [K13740]
* sopE (STMDT12_C18770): guanine nucleotide exchange factor SopE [K13741]
* STMDT12_C14200: secreted effector protein SseF [K15350]
* STMDT12_C28320: secreted effector protein PipB2 [K15352]
* STMDT12_C22630: E3 ubiquitin-protein ligase SspH2 [K15353]
* STMDT12_C10740: secreted effector protein SseI [K15354]
* STMDT12_L00420: salmonella plasmid virulence protein B [K15366]
* STMDT12_C23080: deubiquitinase [K18015; EC 3.4.22.-]
* STMDT12_L00400: salmonella plasmid virulence protein D [K19557]
* STMDT12_C29210: pathogenicity 1 island effector protein [K22487]
* STMDT12_C09890: secreted effector protein SopD2 [K23936]
* STMDT12_C10460: hypothetical protein [K23941]
* STMDT12_C11090: pathogenicity island-encoded protein A [K23941]
* STMDT12_C26380: GogA [K23941]
* STMDT12_C26040: Gifsy-1 prophage leucine-rich repeat protein [K23942]
* STMDT12_C42940: type III secretion system effector arginine glycosyltransferase [K23944]
* STMDT12_C21590: type III secretion system effector [K23945]
* STMDT12_C08530: leucine-rich repeat-containing protein [K23946; EC 2.3.2.27]
